Reactions with no subsystem in Homo sapiens (part 11 of 18)
Subsystem of EC_HMR_wBiomass (SysBioChalmers/EnzymeConstrained_humanModels), a genome-scale metabolic model of Homo sapiens. It holds 5179 reactions.

reaction | equation | compartment | EC | gene rule | PMID
(No3) | 1.14312e-06 prot_O75828 + pmet_HMR_1246 => 20-COOH-LTB4 + H+ + NADPH | peroxisome | - | - | -
(arm) | 20-COOH-LTB4 + ATP + CoA => pmet_HMR_1248 | cytosol | - | - | -
(arm) | 20-COOH-LTB4 + ATP + CoA => pmet_HMR_1249 | mitochondria | - | - | -
(arm) | 20-COOH-LTB4 + ATP + CoA => pmet_HMR_1250 | endoplasmic reticulum | - | - | -
(arm) | 20-CoA-20-oxo-LTB4 + O2 => pmet_HMR_1253 | mitochondria | - | - | -
(arm) | (18E)-20-oxo-20-CoA-LTB4 + H2O => pmet_HMR_1255 | mitochondria | - | - | -
(arm) | 20-CoA-20-oxo-18r-hydroxy-LTB4 + NAD+ => pmet_HMR_1257 | mitochondria | - | - | -
(arm) | 18,20-dioxo-20-CoA-LTB4 + CoA => pmet_HMR_1259 | mitochondria | - | - | -
(arm) | 18-CoA-18-oxo-dinor-LTB4 + H2O => pmet_HMR_1261 | mitochondria | - | - | -
(arm) | 10,11-dihydro-LTB4-CoA + AMP + PPi => pmet_HMR_1263 | cytosol | - | - | -
(arm) | 10,11-dihydro-LTB4-CoA + AMP + PPi => pmet_HMR_1264 | mitochondria | - | - | -
(arm) | 10,11-dihydro-LTB4-CoA + AMP + PPi => pmet_HMR_1265 | endoplasmic reticulum | - | - | -
(arm) | 10,11-dihydro-LTB4-CoA + O2 => pmet_HMR_1270 | mitochondria | - | - | -
(arm) | 5(S),12(R)-dihydroxy-eicosa-2,8-trans-6,14-cis-tetraenoyl-CoA + H2O => pmet_HMR_1272 | mitochondria | - | - | -
(arm) | 3(S),5(S),12(R)-trihydroxy-eicosa-8-trans-6,14-cis-trienoyl-CoA + NAD+ => pmet_HMR_1274 | mitochondria | - | - | -
(arm) | 3-oxo-5(S),12(R)-dihydroxy-eicosa-8-trans-6,14-cis-trienoyl-CoA + CoA => pmet_HMR_1276 | mitochondria | - | - | -
(arm) | 3(S),10(R)-OH-octadeca-6-trans-4,12-cis-trienoyl-CoA + H2O => pmet_HMR_1278 | mitochondria | - | - | -
(arm) | 10,11-dihydro-12-epi-LTB4 + NADP+ => pmet_HMR_1280 | cytosol | - | - | -
(arm) | 10,11-dihydro-12-epi-LTB4 + NADP+ => pmet_HMR_1281 | mitochondria | - | - | -
(arm) | 20-hydroxy-LTE4 + NAD+ => pmet_HMR_1288 | peroxisome | - | - | -
(No1) | 0.00406108 prot_Q8IWW8 + pmet_HMR_1288 => 20-oxo-LTE4 + H+ + NADH | peroxisome | - | - | -
(arm) | 20-oxo-LTE4 + H2O + NAD+ => pmet_HMR_1289 | peroxisome | - | - | -
(No1) | 7.93651e-05 prot_P51648 + pmet_HMR_1289 => 20-COOH-LTE4 + H+ + NADH | peroxisome | - | - | -
(reversible) (arm) | 20-COOH-LTE4 + ATP + CoA => pmet_HMR_1290_REV | peroxisome | - | - | -
(reversible) (No1) | 4.59137e-06 prot_O60488 + pmet_HMR_1290_REV => 20-COOH-LTE4-CoA + AMP + PPi | peroxisome | - | - | -
(arm) | 20-COOH-LTE4-CoA + AMP + PPi => pmet_HMR_1290 | peroxisome | - | - | -
(No1) | 4.59137e-06 prot_O60488 + pmet_HMR_1290 => 20-COOH-LTE4 + ATP + CoA | peroxisome | - | - | -
(No2) | 4.59137e-06 prot_Q96GR2 + pmet_HMR_1290 => 20-COOH-LTE4 + ATP + CoA | peroxisome | - | - | -
(No3) | 4.59137e-06 prot_O95573 + pmet_HMR_1290 => 20-COOH-LTE4 + ATP + CoA | peroxisome | - | - | -
(No4) | 4.59137e-06 prot_Q5FVE4 + pmet_HMR_1290 => 20-COOH-LTE4 + ATP + CoA | peroxisome | - | - | -
(No5) | 4.59137e-06 prot_O14975 + pmet_HMR_1290 => 20-COOH-LTE4 + ATP + CoA | peroxisome | - | - | -
(No6) | 4.59137e-06 prot_P33121 + pmet_HMR_1290 => 20-COOH-LTE4 + ATP + CoA | peroxisome | - | - | -
(No7) | 4.59137e-06 prot_Q9UKU0 + pmet_HMR_1290 => 20-COOH-LTE4 + ATP + CoA | peroxisome | - | - | -
(No8) | 4.59137e-06 prot_Q9ULC5 + pmet_HMR_1290 => 20-COOH-LTE4 + ATP + CoA | peroxisome | - | - | -
(arm) | 20-COOH-LTE4-CoA + O2 => pmet_HMR_1291 | peroxisome | - | - | -
(No1) | 12.5957 prot_O15254 + pmet_HMR_1291 => (18E)-20-oxo-20-CoA-LTE4 + H2O2 | peroxisome | - | - | -
(No1) | (18E)-20-oxo-20-CoA-LTE4 + H2O + 1.52877e-07 prot_Q08426 => 18(R)-hydroxy-20-oxo-20-CoA-LTE4 | peroxisome | - | - | -
(arm) | 18(R)-hydroxy-20-oxo-20-CoA-LTE4 + NAD+ => pmet_HMR_1293 | peroxisome | - | - | -
(No1) | 1.52877e-07 prot_Q08426 + pmet_HMR_1293 => 20-COOH-18-oxo-LTE4-CoA + H+ + NADH | peroxisome | - | - | -
(arm) | 20-COOH-18-oxo-LTE4-CoA + CoA => pmet_HMR_1294 | peroxisome | - | - | -
(No1) | 1.87688e-05 prot_P09110 + pmet_HMR_1294 => acetyl-CoA + omega-COOH-dinor-LTE4-CoA | peroxisome | - | - | -
(arm) | O2 + omega-COOH-dinor-LTE4-CoA => pmet_HMR_1296 | peroxisome | - | - | -
(No1) | 12.5957 prot_O15254 + pmet_HMR_1296 => 18-COOH-(16E)-dinor-LTE5-CoA + 7 H+ | peroxisome | - | - | -
(reversible) (arm) | 18-COOH-(16E)-dinor-LTE5-CoA + 6 H+ + NADPH => pmet_HMR_1297_REV | peroxisome | - | - | -
(reversible) (No1) | 2.92398e-05 prot_Q16698 + pmet_HMR_1297_REV => 18-COOH-(15E)-dinor-LTE4-CoA + NADP+ | peroxisome | - | - | -
(arm) | 18-COOH-(15E)-dinor-LTE4-CoA + NADP+ => pmet_HMR_1297 | peroxisome | - | - | -
(No1) | 2.79517e-05 prot_Q16698 + pmet_HMR_1297 => 18-COOH-(16E)-dinor-LTE5-CoA + 6 H+ + NADPH | peroxisome | - | - | -
(No2) | 2.79517e-05 prot_Q9NUI1 + pmet_HMR_1297 => 18-COOH-(16E)-dinor-LTE5-CoA + 6 H+ + NADPH | peroxisome | - | - | -
(reversible) (arm) | 18-COOH-(15E)-dinor-LTE4-CoA => pmet_HMR_1298_REV | peroxisome | - | - | -
(reversible) (No1) | 1.52877e-07 prot_Q08426 + pmet_HMR_1298_REV => 16e-18-oxo-18-CoA-dinor-LTE4 | peroxisome | - | - | -
(arm) | 16e-18-oxo-18-CoA-dinor-LTE4 => pmet_HMR_1298 | peroxisome | - | - | -
(No1) | 1.52877e-07 prot_Q08426 + pmet_HMR_1298 => 18-COOH-(15E)-dinor-LTE4-CoA | peroxisome | - | - | -
(No2) | 9.59674e-06 prot_P42126 + pmet_HMR_1298 => 18-COOH-(15E)-dinor-LTE4-CoA | peroxisome | - | - | -
(No3) | 9.59674e-06 prot_O75521 + pmet_HMR_1298 => 18-COOH-(15E)-dinor-LTE4-CoA | peroxisome | - | - | -
(No1) | 16e-18-oxo-18-CoA-dinor-LTE4 + H2O + 1.52877e-07 prot_Q08426 => 16(S)-hydroxy-18-oxo-18-CoA-LTE4 | peroxisome | - | - | -
(arm) | 16(S)-hydroxy-18-oxo-18-CoA-LTE4 + NAD+ => pmet_HMR_1300 | peroxisome | - | - | -
(No1) | 1.52877e-07 prot_Q08426 + pmet_HMR_1300 => 16,18-oxo-18-CoA-dinor-LTE4 + H+ + NADH | peroxisome | - | - | -
(No2) | 1.41723e-06 prot_P51659 + pmet_HMR_1300 => 16,18-oxo-18-CoA-dinor-LTE4 + H+ + NADH | peroxisome | - | - | -
(arm) | 16e-18-oxo-18-CoA-dinor-LTE4 + CoA => pmet_HMR_1301 | peroxisome | - | - | -
(No1) | 1.87688e-05 prot_P09110 + pmet_HMR_1301 => acetyl-CoA + 5 H+ + omega-COOH-tetranor-LTE3-CoA | peroxisome | - | - | -
(arm) | H2O + omega-COOH-tetranor-LTE3-CoA => pmet_HMR_1302 | peroxisome | - | - | -
(No1) | 0.01258 prot_O14734 + pmet_HMR_1302 => CoA + omega-COOH-tetranor-LTE3 | peroxisome | - | - | -
(No2) | 1.41004e-05 prot_Q14032 + pmet_HMR_1302 => CoA + omega-COOH-tetranor-LTE3 | peroxisome | - | - | -
(arm) | 5 H+ + O2 + omega-COOH-tetranor-LTE3-CoA => pmet_HMR_1303 | peroxisome | - | - | -
(No1) | 12.5957 prot_O15254 + pmet_HMR_1303 => (13E)-tetranor-16-oxo-16-CoA-LTE4 + H2O2 | peroxisome | - | - | -
(arm) | (13E)-tetranor-16-oxo-16-CoA-LTE4 + H2O => pmet_HMR_1304 | peroxisome | - | - | -
(No1) | 1.41004e-05 prot_O00154 + pmet_HMR_1304 => (13E)-tetranor-16-carboxy-LTE4 + CoA | peroxisome | - | - | -
(No2) | 1.41004e-05 prot_P49753 + pmet_HMR_1304 => (13E)-tetranor-16-carboxy-LTE4 + CoA | peroxisome | - | - | -
(No3) | 1.41004e-05 prot_Q14032 + pmet_HMR_1304 => (13E)-tetranor-16-carboxy-LTE4 + CoA | peroxisome | - | - | -
(No4) | 1.41004e-05 prot_Q8N9L9 + pmet_HMR_1304 => (13E)-tetranor-16-carboxy-LTE4 + CoA | peroxisome | - | - | -
(No5) | 1.41004e-05 prot_Q86TX2 + pmet_HMR_1304 => (13E)-tetranor-16-carboxy-LTE4 + CoA | peroxisome | - | - | -
(No6) | 1.59642e-07 prot_Q3I5F7 + pmet_HMR_1304 => (13E)-tetranor-16-carboxy-LTE4 + CoA | peroxisome | - | - | -
(No2) | 12.5957 prot_Q15067 + pmet_HMR_1303 => (13E)-tetranor-16-oxo-16-CoA-LTE4 + H2O2 | peroxisome | - | - | -
(No2) | 1.87688e-05 prot_Q9ULV0 + pmet_HMR_1301 => acetyl-CoA + 5 H+ + omega-COOH-tetranor-LTE3-CoA | peroxisome | - | - | -
(reversible) (No2) | 9.59674e-06 prot_P42126 + pmet_HMR_1298_REV => 16e-18-oxo-18-CoA-dinor-LTE4 | peroxisome | - | - | -
(reversible) (No3) | 9.59674e-06 prot_O75521 + pmet_HMR_1298_REV => 16e-18-oxo-18-CoA-dinor-LTE4 | peroxisome | - | - | -
(reversible) (No2) | 2.92398e-05 prot_Q9NUI1 + pmet_HMR_1297_REV => 18-COOH-(15E)-dinor-LTE4-CoA + NADP+ | peroxisome | - | - | -
(No2) | 12.5957 prot_Q15067 + pmet_HMR_1296 => 18-COOH-(16E)-dinor-LTE5-CoA + 7 H+ | peroxisome | - | - | -
(reversible) (arm) | H2O + omega-COOH-dinor-LTE4-CoA => pmet_HMR_1295_REV | peroxisome | - | - | -
(reversible) (No1) | 1.41004e-05 prot_O00154 + pmet_HMR_1295_REV => 18-COOH-LTE4 + CoA | peroxisome | - | - | -
(arm) | 18-COOH-LTE4 + CoA => pmet_HMR_1295 | peroxisome | - | - | -
(No1) | 1.41004e-05 prot_O00154 + pmet_HMR_1295 => H2O + omega-COOH-dinor-LTE4-CoA | peroxisome | - | - | -
(No2) | 1.41004e-05 prot_P49753 + pmet_HMR_1295 => H2O + omega-COOH-dinor-LTE4-CoA | peroxisome | - | - | -
(No3) | 1.41004e-05 prot_Q14032 + pmet_HMR_1295 => H2O + omega-COOH-dinor-LTE4-CoA | peroxisome | - | - | -
(No4) | 1.41004e-05 prot_Q8N9L9 + pmet_HMR_1295 => H2O + omega-COOH-dinor-LTE4-CoA | peroxisome | - | - | -
(No5) | 1.41004e-05 prot_Q86TX2 + pmet_HMR_1295 => H2O + omega-COOH-dinor-LTE4-CoA | peroxisome | - | - | -
(No6) | 1.59642e-07 prot_Q3I5F7 + pmet_HMR_1295 => H2O + omega-COOH-dinor-LTE4-CoA | peroxisome | - | - | -
(reversible) (No2) | 1.41004e-05 prot_P49753 + pmet_HMR_1295_REV => 18-COOH-LTE4 + CoA | peroxisome | - | - | -
(reversible) (No3) | 1.41004e-05 prot_Q14032 + pmet_HMR_1295_REV => 18-COOH-LTE4 + CoA | peroxisome | - | - | -
(reversible) (No4) | 1.41004e-05 prot_Q8N9L9 + pmet_HMR_1295_REV => 18-COOH-LTE4 + CoA | peroxisome | - | - | -
(reversible) (No5) | 1.41004e-05 prot_Q86TX2 + pmet_HMR_1295_REV => 18-COOH-LTE4 + CoA | peroxisome | - | - | -
(reversible) (No6) | 1.59642e-07 prot_Q3I5F7 + pmet_HMR_1295_REV => 18-COOH-LTE4 + CoA | peroxisome | - | - | -
(No2) | 1.87688e-05 prot_Q9ULV0 + pmet_HMR_1294 => acetyl-CoA + omega-COOH-dinor-LTE4-CoA | peroxisome | - | - | -
(No2) | 1.41723e-06 prot_P51659 + pmet_HMR_1293 => 20-COOH-18-oxo-LTE4-CoA + H+ + NADH | peroxisome | - | - | -
(No2) | 12.5957 prot_Q15067 + pmet_HMR_1291 => (18E)-20-oxo-20-CoA-LTE4 + H2O2 | peroxisome | - | - | -
(reversible) (No2) | 4.59137e-06 prot_Q96GR2 + pmet_HMR_1290_REV => 20-COOH-LTE4-CoA + AMP + PPi | peroxisome | - | - | -
(reversible) (No3) | 4.59137e-06 prot_O95573 + pmet_HMR_1290_REV => 20-COOH-LTE4-CoA + AMP + PPi | peroxisome | - | - | -
(reversible) (No4) | 4.59137e-06 prot_Q5FVE4 + pmet_HMR_1290_REV => 20-COOH-LTE4-CoA + AMP + PPi | peroxisome | - | - | -
(reversible) (No5) | 4.59137e-06 prot_O14975 + pmet_HMR_1290_REV => 20-COOH-LTE4-CoA + AMP + PPi | peroxisome | - | - | -
(reversible) (No6) | 4.59137e-06 prot_P33121 + pmet_HMR_1290_REV => 20-COOH-LTE4-CoA + AMP + PPi | peroxisome | - | - | -
(reversible) (No7) | 4.59137e-06 prot_Q9UKU0 + pmet_HMR_1290_REV => 20-COOH-LTE4-CoA + AMP + PPi | peroxisome | - | - | -
(reversible) (No8) | 4.59137e-06 prot_Q9ULC5 + pmet_HMR_1290_REV => 20-COOH-LTE4-CoA + AMP + PPi | peroxisome | - | - | -
(No2) | 7.93651e-05 prot_P05091 + pmet_HMR_1289 => 20-COOH-LTE4 + H+ + NADH | peroxisome | - | - | -
(No3) | 7.93651e-05 prot_P30837 + pmet_HMR_1289 => 20-COOH-LTE4 + H+ + NADH | peroxisome | - | - | -
(No4) | 3.6075e-05 prot_P49189 + pmet_HMR_1289 => 20-COOH-LTE4 + H+ + NADH | peroxisome | - | - | -
(No5) | 1.06428e-06 prot_P49419 + pmet_HMR_1289 => 20-COOH-LTE4 + H+ + NADH | peroxisome | - | - | -
(No2) | 5.91017e-06 prot_P28332 + pmet_HMR_1288 => 20-oxo-LTE4 + H+ + NADH | peroxisome | - | - | -
(No3) | 5.91017e-06 prot_P07327 + pmet_HMR_1288 => 20-oxo-LTE4 + H+ + NADH | peroxisome | - | - | -
(No4) | 5.91017e-06 prot_P40394 + pmet_HMR_1288 => 20-oxo-LTE4 + H+ + NADH | peroxisome | - | - | -
(No5) | 5.91017e-06 prot_P00325 + pmet_HMR_1288 => 20-oxo-LTE4 + H+ + NADH | peroxisome | - | - | -
(No6) | 0.000111111 prot_P11766 + pmet_HMR_1288 => 20-oxo-LTE4 + H+ + NADH | peroxisome | - | - | -
(No7) | 5.91017e-06 prot_P08319 + pmet_HMR_1288 => 20-oxo-LTE4 + H+ + NADH | peroxisome | - | - | -
(No8) | 5.91017e-06 prot_P00326 + pmet_HMR_1288 => 20-oxo-LTE4 + H+ + NADH | peroxisome | - | - | -
(arm) | H2O + leukotriene C4 => pmet_HMR_4796 | cytosol | - | - | -
(arm) | H2O + leukotriene C4 => pmet_HMR_8548 | endoplasmic reticulum | - | - | -
(arm) | arachidonate + H+ + NADPH + 2 O2 => pmet_HMR_8557 | cytosol | - | - | -
(arm) | arachidonate + H+ + NADPH + 2 O2 => pmet_HMR_8558 | endoplasmic reticulum | - | - | -
(arm) | prostaglandin D2 => pmet_HMR_8559 | endoplasmic reticulum | - | - | -
(arm) | prostaglandin E2 => pmet_HMR_8560 | endoplasmic reticulum | - | - | -
(arm) | H2O + propanoyl-CoA => pmet_HMR_0154 | cytosol | - | - | -
(arm) | H2O + lauroyl-CoA => pmet_HMR_0189 | cytosol | - | - | -
(arm) | H2O + tridecanoyl-CoA => pmet_HMR_0193 | cytosol | - | - | -
(arm) | H2O + myristoyl-CoA => pmet_HMR_0197 | cytosol | - | - | -
(arm) | (9E)-tetradecenoyl-CoA + H2O => pmet_HMR_0201 | cytosol | - | - | -
(arm) | (7Z)-tetradecenoyl-CoA + H2O => pmet_HMR_0206 | cytosol | - | - | -
(arm) | 5-tetradecenoyl-CoA + H2O => pmet_HMR_0210 | cytosol | - | - | -
(arm) | H2O + pentadecanoyl-CoA => pmet_HMR_0214 | cytosol | - | - | -
(arm) | H2O + palmitoyl-CoA => pmet_HMR_0223 | cytosol | - | - | -
(arm) | H2O + palmitoleoyl-CoA => pmet_HMR_0230 | cytosol | - | - | -
(arm) | 7-hexadecenoyl-CoA + H2O => pmet_HMR_0234 | cytosol | - | - | -
(arm) | H2O + heptadecanoyl-CoA => pmet_HMR_0238 | cytosol | - | - | -
(arm) | (10Z)-heptadecenoyl-CoA + H2O => pmet_HMR_0242 | cytosol | - | - | -
(arm) | 9-heptadecenoyl-CoA + H2O => pmet_HMR_0246 | cytosol | - | - | -
(arm) | H2O + stearoyl-CoA => pmet_HMR_0250 | cytosol | - | - | -
(arm) | (13Z)-octadecenoyl-CoA + H2O => pmet_HMR_0256 | cytosol | - | - | -
(arm) | cis-vaccenoyl-CoA + H2O => pmet_HMR_0260 | cytosol | - | - | -
(arm) | H2O + oleoyl-CoA => pmet_HMR_0264 | cytosol | - | - | -
(arm) | (9E)-octadecenoyl-CoA + H2O => pmet_HMR_0268 | cytosol | - | - | -
(arm) | (7Z)-octadecenoyl-CoA + H2O => pmet_HMR_0272 | cytosol | - | - | -
(arm) | (6Z,9Z)-octadecadienoyl-CoA + H2O => pmet_HMR_0276 | cytosol | - | - | -
(arm) | H2O + nonadecanoyl-CoA => pmet_HMR_0280 | cytosol | - | - | -
(arm) | eicosanoyl-CoA + H2O => pmet_HMR_0284 | cytosol | - | - | -
(arm) | (13Z)-eicosenoyl-CoA + H2O => pmet_HMR_0290 | cytosol | - | - | -
(arm) | (11Z)-eicosenoyl-CoA + H2O => pmet_HMR_0294 | cytosol | - | - | -
(arm) | 9-eicosenoyl-CoA + H2O => pmet_HMR_0298 | cytosol | - | - | -
(arm) | (8Z,11Z)-eicosadienoyl-CoA + H2O => pmet_HMR_0302 | cytosol | - | - | -
(arm) | (5Z,8Z,11Z)-eicosatrienoyl-CoA + H2O => pmet_HMR_0306 | cytosol | - | - | -
(arm) | H2O + heneicosanoyl-CoA => pmet_HMR_0310 | cytosol | - | - | -
(arm) | docosanoyl-CoA + H2O => pmet_HMR_0314 | cytosol | - | - | -
(arm) | (13Z)-docosenoyl-CoA + H2O => pmet_HMR_0320 | cytosol | - | - | -
(arm) | (11Z)-docosenoyl-CoA + H2O => pmet_HMR_0324 | cytosol | - | - | -
(arm) | H2O + tricosanoyl-CoA => pmet_HMR_0328 | cytosol | - | - | -
(arm) | H2O + tetracosanoyl-CoA => pmet_HMR_0332 | cytosol | - | - | -
(arm) | (15Z)-tetracosenoyl-CoA + H2O => pmet_HMR_0338 | cytosol | - | - | -
(arm) | H2O + hexacosanoyl-CoA => pmet_HMR_0342 | cytosol | - | - | -
(arm) | H2O + hexacosenoyl-CoA => pmet_HMR_0346 | cytosol | - | - | -
(arm) | H2O + linolenoyl-CoA => pmet_HMR_0350 | cytosol | - | - | -
(arm) | (6Z,9Z,12Z,15Z)-octadecatetraenoyl-CoA + H2O => pmet_HMR_0354 | cytosol | - | - | -
(arm) | (8Z,11Z,14Z,17Z)-eicosatetraenoyl-CoA + H2O => pmet_HMR_0358 | cytosol | - | - | -
(arm) | (5Z,8Z,11Z,14Z,17Z)-eicosapentaenoyl-CoA + H2O => pmet_HMR_0362 | cytosol | - | - | -
(arm) | (7Z,10Z,13Z,16Z,19Z)-docosapentaenoyl-CoA + H2O => pmet_HMR_0366 | cytosol | - | - | -
(arm) | (9Z,12Z,15Z,18Z,21Z)-tetracosapentaenoyl-CoA + H2O => pmet_HMR_0370 | cytosol | - | - | -
(arm) | (6Z,9Z,12Z,15Z,18Z,21Z)-tetracosahexaenoyl-CoA + H2O => pmet_HMR_0374 | cytosol | - | - | -
(arm) | (4Z,7Z,10Z,13Z,16Z,19Z)-docosahexaenoyl-CoA + H2O => pmet_HMR_0378 | cytosol | - | - | -
(arm) | (11Z,14Z,17Z)-eicosatrienoyl-CoA + H2O => pmet_HMR_0382 | cytosol | - | - | -
(arm) | 13,16,19-docosatrienoyl-CoA + H2O => pmet_HMR_0386 | cytosol | - | - | -
(arm) | 10,13,16,19-docosatetraenoyl-CoA + H2O => pmet_HMR_0390 | cytosol | - | - | -
(arm) | 12,15,18,21-tetracosatetraenoyl-CoA + H2O => pmet_HMR_0394 | cytosol | - | - | -
(arm) | H2O + linoleoyl-CoA => pmet_HMR_0398 | cytosol | - | - | -
(arm) | gamma-linolenoyl-CoA + H2O => pmet_HMR_0402 | cytosol | - | - | -
(arm) | dihomo-gamma-linolenoyl-CoA + H2O => pmet_HMR_0406 | cytosol | - | - | -
(arm) | arachidonyl-CoA + H2O => pmet_HMR_0410 | cytosol | - | - | -
(arm) | (7Z,10Z,13Z,16Z)-docosatetraenoyl-CoA + H2O => pmet_HMR_0414 | cytosol | - | - | -
(arm) | (9Z,12Z,15Z,18Z)-tetracosatetraenoyl-CoA + H2O => pmet_HMR_0418 | cytosol | - | - | -
(arm) | (6Z,9Z,12Z,15Z,18Z)-tetracosapentaenoyl-CoA + H2O => pmet_HMR_0422 | cytosol | - | - | -
(arm) | (4Z,7Z,10Z,13Z,16Z)-docosapentaenoyl-CoA + H2O => pmet_HMR_0426 | cytosol | - | - | -
(arm) | (11Z,14Z)-eicosadienoyl-CoA + H2O => pmet_HMR_0430 | cytosol | - | - | -
(arm) | (13Z,16Z)-docosadienoyl-CoA + H2O => pmet_HMR_0434 | cytosol | - | - | -
(arm) | 10,13,16-docosatrienoyl-CoA + H2O => pmet_HMR_0438 | cytosol | - | - | -
(arm) | butyryl-CoA + L-carnitine => pmet_HMR_0159 | cytosol | - | - | -
(arm) | CoA + O-acetylcarnitine => pmet_HMR_2591 | cytosol | - | - | -
(arm) | CoA + O-propanoylcarnitine => pmet_HMR_2594 | cytosol | - | - | -
(arm) | CoA + malonyl-carnitin => pmet_HMR_2599 | cytosol | - | - | -
(arm) | CoA + dodecanoylcarnitine => pmet_HMR_2602 | cytosol | - | - | -
(arm) | CoA + tridecanoylcarnitine => pmet_HMR_2605 | cytosol | - | - | -
(arm) | CoA + tetradecanoylcarnitine => pmet_HMR_2608 | cytosol | - | - | -
(arm) | (9E)-tetradecenoyl-CoA + L-carnitine => pmet_HMR_2611 | cytosol | - | - | -
(arm) | (7Z)-tetradecenoyl-CoA + L-carnitine => pmet_HMR_2614 | cytosol | - | - | -
(arm) | 5-tetradecenoyl-CoA + L-carnitine => pmet_HMR_2620 | cytosol | - | - | -
(arm) | CoA + pentadecanoylcarnitine => pmet_HMR_2623 | cytosol | - | - | -
(arm) | CoA + L-palmitoylcarnitine => pmet_HMR_2626 | cytosol | - | - | -
(arm) | 7-hexadecenoyl-CoA + L-carnitine => pmet_HMR_2633 | cytosol | - | - | -
(arm) | CoA + palmitoleoyl-carnitine => pmet_HMR_2636 | cytosol | - | - | -
(arm) | CoA + heptadecanoylcarnitine => pmet_HMR_2642 | cytosol | - | - | -
(arm) | (10Z)-heptadecenoyl-CoA + L-carnitine => pmet_HMR_2648 | cytosol | - | - | -
(arm) | 9-heptadecenoyl-CoA + L-carnitine => pmet_HMR_2651 | cytosol | - | - | -
(arm) | CoA + stearoylcarnitine => pmet_HMR_2654 | cytosol | - | - | -
(arm) | (13Z)-octadecenoyl-CoA + L-carnitine => pmet_HMR_2657 | cytosol | - | - | -
(arm) | CoA + octadecenoylcarnitine(7) => pmet_HMR_2660 | cytosol | - | - | -
(arm) | CoA + L-oleoylcarnitine => pmet_HMR_2663 | cytosol | - | - | -
(arm) | (9E)-octadecenoyl-CoA + L-carnitine => pmet_HMR_2666 | cytosol | - | - | -
(arm) | (7Z)-octadecenoyl-CoA + L-carnitine => pmet_HMR_2669 | cytosol | - | - | -
(arm) | (6Z,9Z)-octadecadienoyl-CoA + L-carnitine => pmet_HMR_2672 | cytosol | - | - | -
(arm) | CoA + nonadecanoylcarnitine => pmet_HMR_2675 | cytosol | - | - | -
(arm) | CoA + eicosanoylcarnitine => pmet_HMR_2678 | cytosol | - | - | -
(arm) | (13Z)-eicosenoyl-CoA + L-carnitine => pmet_HMR_2681 | cytosol | - | - | -
(arm) | (11Z)-eicosenoyl-CoA + L-carnitine => pmet_HMR_2684 | cytosol | - | - | -
(arm) | 9-eicosenoyl-CoA + L-carnitine => pmet_HMR_2687 | cytosol | - | - | -
(arm) | (8Z,11Z)-eicosadienoyl-CoA + L-carnitine => pmet_HMR_2690 | cytosol | - | - | -
(arm) | (5Z,8Z,11Z)-eicosatrienoyl-CoA + L-carnitine => pmet_HMR_2693 | cytosol | - | - | -
(arm) | CoA + heneicosanoylcarnitine => pmet_HMR_2699 | cytosol | - | - | -
(arm) | CoA + docosanoylcarnitine => pmet_HMR_2702 | cytosol | - | - | -
(arm) | (13Z)-docosenoyl-CoA + L-carnitine => pmet_HMR_2705 | cytosol | - | - | -
(arm) | (11Z)-docosenoyl-CoA + L-carnitine => pmet_HMR_2708 | cytosol | - | - | -
(arm) | CoA + octadecatrienoylcarnitine => pmet_HMR_2711 | cytosol | - | - | -
(arm) | (6Z,9Z,12Z,15Z)-octadecatetraenoyl-CoA + L-carnitine => pmet_HMR_2714 | cytosol | - | - | -
(arm) | (8Z,11Z,14Z,17Z)-eicosatetraenoyl-CoA + L-carnitine => pmet_HMR_2717 | cytosol | - | - | -
(arm) | (5Z,8Z,11Z,14Z,17Z)-eicosapentaenoyl-CoA + L-carnitine => pmet_HMR_2720 | cytosol | - | - | -
(arm) | (7Z,10Z,13Z,16Z,19Z)-docosapentaenoyl-CoA + L-carnitine => pmet_HMR_2726 | cytosol | - | - | -
(arm) | (4Z,7Z,10Z,13Z,16Z,19Z)-docosahexaenoyl-CoA + L-carnitine => pmet_HMR_2730 | cytosol | - | - | -
(arm) | (11Z,14Z,17Z)-eicosatrienoyl-CoA + L-carnitine => pmet_HMR_2733 | cytosol | - | - | -
(arm) | 13,16,19-docosatrienoyl-CoA + L-carnitine => pmet_HMR_2736 | cytosol | - | - | -
(arm) | 10,13,16,19-docosatetraenoyl-CoA + L-carnitine => pmet_HMR_2739 | cytosol | - | - | -
(arm) | CoA + linoleic-carnitine => pmet_HMR_2742 | cytosol | - | - | -
(arm) | CoA + gamma-linolenoylcarnitine => pmet_HMR_2746 | cytosol | - | - | -
(arm) | CoA + eicosatrienoylcarnitine => pmet_HMR_2752 | cytosol | - | - | -
(arm) | arachidonyl-carnitine + CoA => pmet_HMR_2755 | cytosol | - | - | -
(arm) | (7Z,10Z,13Z,16Z)-docosatetraenoyl-CoA + L-carnitine => pmet_HMR_2759 | cytosol | - | - | -
(arm) | (4Z,7Z,10Z,13Z,16Z)-docosapentaenoyl-CoA + L-carnitine => pmet_HMR_2762 | cytosol | - | - | -
(arm) | (11Z,14Z)-eicosadienoyl-CoA + L-carnitine => pmet_HMR_2768 | cytosol | - | - | -
(arm) | (13Z,16Z)-docosadienoyl-CoA + L-carnitine => pmet_HMR_2771 | cytosol | - | - | -
(arm) | 10,13,16-docosatrienoyl-CoA + L-carnitine => pmet_HMR_2774 | cytosol | - | - | -
(arm) | 12,15,18,21-tetracosatetraenoyl-CoA + L-carnitine => pmet_HMR_2877 | cytosol | - | - | -
(arm) | CoA + L-octanoylcarnitine => pmet_HMR_3032 | cytosol | - | - | -
(arm) | CoA + O-butanoylcarnitine => pmet_HMR_0161 | mitochondria | - | - | -
(arm) | CoA + O-acetylcarnitine => pmet_HMR_2593 | mitochondria | - | - | -
(arm) | CoA + O-propanoylcarnitine => pmet_HMR_2598 | mitochondria | - | - | -
(arm) | CoA + malonyl-carnitin => pmet_HMR_2601 | mitochondria | - | - | -
(arm) | CoA + dodecanoylcarnitine => pmet_HMR_2604 | mitochondria | - | - | -
(arm) | CoA + tridecanoylcarnitine => pmet_HMR_2607 | mitochondria | - | - | -
(arm) | CoA + tetradecanoylcarnitine => pmet_HMR_2610 | mitochondria | - | - | -
(arm) | (9E)-tetradecenoyl-CoA + L-carnitine => pmet_HMR_2613 | mitochondria | - | - | -
(arm) | (7Z)-tetradecenoyl-CoA + L-carnitine => pmet_HMR_2618 | mitochondria | - | - | -
(arm) | 5-tetradecenoyl-CoA + L-carnitine => pmet_HMR_2622 | mitochondria | - | - | -
(arm) | CoA + pentadecanoylcarnitine => pmet_HMR_2625 | mitochondria | - | - | -
(arm) | CoA + L-palmitoylcarnitine => pmet_HMR_2630 | mitochondria | - | - | -
(arm) | 7-hexadecenoyl-CoA + L-carnitine => pmet_HMR_2635 | mitochondria | - | - | -
(arm) | CoA + palmitoleoyl-carnitine => pmet_HMR_2640 | mitochondria | - | - | -
(arm) | CoA + heptadecanoylcarnitine => pmet_HMR_2646 | mitochondria | - | - | -
(arm) | (10Z)-heptadecenoyl-CoA + L-carnitine => pmet_HMR_2650 | mitochondria | - | - | -
(arm) | 9-heptadecenoyl-CoA + L-carnitine => pmet_HMR_2653 | mitochondria | - | - | -
(arm) | CoA + stearoylcarnitine => pmet_HMR_2656 | mitochondria | - | - | -
(arm) | (13Z)-octadecenoyl-CoA + L-carnitine => pmet_HMR_2659 | mitochondria | - | - | -
(arm) | CoA + octadecenoylcarnitine(7) => pmet_HMR_2662 | mitochondria | - | - | -
(arm) | CoA + L-oleoylcarnitine => pmet_HMR_2665 | mitochondria | - | - | -
(arm) | (9E)-octadecenoyl-CoA + L-carnitine => pmet_HMR_2668 | mitochondria | - | - | -
(arm) | (7Z)-octadecenoyl-CoA + L-carnitine => pmet_HMR_2671 | mitochondria | - | - | -
(arm) | (6Z,9Z)-octadecadienoyl-CoA + L-carnitine => pmet_HMR_2674 | mitochondria | - | - | -
(arm) | CoA + nonadecanoylcarnitine => pmet_HMR_2677 | mitochondria | - | - | -
(arm) | CoA + eicosanoylcarnitine => pmet_HMR_2680 | mitochondria | - | - | -
(arm) | (13Z)-eicosenoyl-CoA + L-carnitine => pmet_HMR_2683 | mitochondria | - | - | -
(arm) | (11Z)-eicosenoyl-CoA + L-carnitine => pmet_HMR_2686 | mitochondria | - | - | -
(arm) | 9-eicosenoyl-CoA + L-carnitine => pmet_HMR_2689 | mitochondria | - | - | -
(arm) | (8Z,11Z)-eicosadienoyl-CoA + L-carnitine => pmet_HMR_2692 | mitochondria | - | - | -
(arm) | (5Z,8Z,11Z)-eicosatrienoyl-CoA + L-carnitine => pmet_HMR_2697 | mitochondria | - | - | -
(arm) | CoA + heneicosanoylcarnitine => pmet_HMR_2701 | mitochondria | - | - | -
(arm) | CoA + docosanoylcarnitine => pmet_HMR_2704 | mitochondria | - | - | -
(arm) | (13Z)-docosenoyl-CoA + L-carnitine => pmet_HMR_2707 | mitochondria | - | - | -
(arm) | (11Z)-docosenoyl-CoA + L-carnitine => pmet_HMR_2710 | mitochondria | - | - | -
(arm) | CoA + octadecatrienoylcarnitine => pmet_HMR_2713 | mitochondria | - | - | -
(arm) | (6Z,9Z,12Z,15Z)-octadecatetraenoyl-CoA + L-carnitine => pmet_HMR_2716 | mitochondria | - | - | -
(arm) | (8Z,11Z,14Z,17Z)-eicosatetraenoyl-CoA + L-carnitine => pmet_HMR_2719 | mitochondria | - | - | -
(arm) | (5Z,8Z,11Z,14Z,17Z)-eicosapentaenoyl-CoA + L-carnitine => pmet_HMR_2724 | mitochondria | - | - | -
(arm) | (7Z,10Z,13Z,16Z,19Z)-docosapentaenoyl-CoA + L-carnitine => pmet_HMR_2729 | mitochondria | - | - | -
(arm) | (4Z,7Z,10Z,13Z,16Z,19Z)-docosahexaenoyl-CoA + L-carnitine => pmet_HMR_2732 | mitochondria | - | - | -
(arm) | (11Z,14Z,17Z)-eicosatrienoyl-CoA + L-carnitine => pmet_HMR_2735 | mitochondria | - | - | -
(arm) | 13,16,19-docosatrienoyl-CoA + L-carnitine => pmet_HMR_2738 | mitochondria | - | - | -
(arm) | 10,13,16,19-docosatetraenoyl-CoA + L-carnitine => pmet_HMR_2741 | mitochondria | - | - | -
(arm) | CoA + linoleic-carnitine => pmet_HMR_2745 | mitochondria | - | - | -
(arm) | CoA + gamma-linolenoylcarnitine => pmet_HMR_2750 | mitochondria | - | - | -
(arm) | CoA + eicosatrienoylcarnitine => pmet_HMR_2754 | mitochondria | - | - | -
(arm) | arachidonyl-carnitine + CoA => pmet_HMR_2758 | mitochondria | - | - | -
(arm) | (7Z,10Z,13Z,16Z)-docosatetraenoyl-CoA + L-carnitine => pmet_HMR_2761 | mitochondria | - | - | -
(arm) | (4Z,7Z,10Z,13Z,16Z)-docosapentaenoyl-CoA + L-carnitine => pmet_HMR_2766 | mitochondria | - | - | -
(arm) | (11Z,14Z)-eicosadienoyl-CoA + L-carnitine => pmet_HMR_2770 | mitochondria | - | - | -
(arm) | (13Z,16Z)-docosadienoyl-CoA + L-carnitine => pmet_HMR_2773 | mitochondria | - | - | -
(arm) | 10,13,16-docosatrienoyl-CoA + L-carnitine => pmet_HMR_2776 | mitochondria | - | - | -
(arm) | CoA + tricosanoylcarnitine => pmet_HMR_2906 | cytosol | - | - | -
(arm) | CoA + tetracosanoylcarnitine => pmet_HMR_2909 | cytosol | - | - | -
(arm) | (15Z)-tetracosenoyl-CoA + L-carnitine => pmet_HMR_2912 | cytosol | - | - | -
(arm) | CoA + hexacosanoylcarnitine => pmet_HMR_2915 | cytosol | - | - | -
(arm) | CoA + hexacosenoylcarnitine => pmet_HMR_2918 | cytosol | - | - | -
(arm) | (9Z,12Z,15Z,18Z,21Z)-tetracosapentaenoyl-CoA + L-carnitine => pmet_HMR_2921 | cytosol | - | - | -
(arm) | (9Z,12Z,15Z,18Z)-tetracosatetraenoyl-CoA + L-carnitine => pmet_HMR_2924 | cytosol | - | - | -
(arm) | (6Z,9Z,12Z,15Z,18Z)-tetracosapentaenoyl-CoA + L-carnitine => pmet_HMR_2927 | cytosol | - | - | -
(arm) | (6Z,9Z,12Z,15Z,18Z,21Z)-tetracosahexaenoyl-CoA + L-carnitine => pmet_HMR_2930 | cytosol | - | - | -
(arm) | chylomicron => pmet_HMR_0001 | extracellular | - | - | -
(arm) | 1,2-diacylglycerol-chylomicron pool + H2O => pmet_HMR_0003 | extracellular | - | - | -
(arm) | 1-acylglycerol-chylomicron pool + H2O => pmet_HMR_0005 | cytosol | - | - | -
(arm) | 1,2-diacylglycerol-LD-PI pool + H2O => pmet_HMR_0668 | cytosol | - | - | -
(arm) | 1,2-diacylglycerol-LD-PC pool + H2O => pmet_HMR_0669 | cytosol | - | - | -
(arm) | 1,2-diacylglycerol-LD-PE pool + H2O => pmet_HMR_0670 | cytosol | - | - | -
(arm) | 1,2-diacylglycerol-LD-PS pool + H2O => pmet_HMR_0671 | cytosol | - | - | -
(arm) | 1,2-diacylglycerol-LD-SM pool + H2O => pmet_HMR_0672 | cytosol | - | - | -
(arm) | 1-acylglycerol-LD-TG1 pool + H2O => pmet_HMR_0679 | cytosol | - | - | -
(arm) | 1-acylglycerol-LD-PC pool + H2O => pmet_HMR_0680 | cytosol | - | - | -
(arm) | 1-acylglycerol-LD-PE pool + H2O => pmet_HMR_0681 | cytosol | - | - | -
(arm) | 1-acylglycerol-LD-PS pool + H2O => pmet_HMR_0682 | cytosol | - | - | -
(arm) | 1-acylglycerol-LD-PI pool + H2O => pmet_HMR_0683 | cytosol | - | - | -
(arm) | 1-acylglycerol-LD-SM pool + H2O => pmet_HMR_0684 | cytosol | - | - | -
(arm) | hexacosanoyl-CoA + O2 => pmet_HMR_3057 | peroxisome | - | - | -
(No1) | 12.5957 prot_O15254 + pmet_HMR_3057 => (2E)-hexacosenoyl-CoA + H2O2 | peroxisome | - | - | -
(No1) | (2E)-hexacosenoyl-CoA + H2O + 1.52877e-07 prot_Q08426 => 3-hydroxyhexacosanoyl-CoA | peroxisome | - | - | -
(arm) | 3-hydroxyhexacosanoyl-CoA + NAD+ => pmet_HMR_3059 | peroxisome | - | - | -
(No1) | 1.52877e-07 prot_Q08426 + pmet_HMR_3059 => 3-oxohexacosanoyl-CoA + H+ + NADH | peroxisome | - | - | -
(arm) | 3-oxohexacosanoyl-CoA + CoA => pmet_HMR_3060 | peroxisome | - | - | -
(No1) | 1.87688e-05 prot_P09110 + pmet_HMR_3060 => acetyl-CoA + tetracosanoyl-CoA | peroxisome | - | - | -
(arm) | O2 + tetracosanoyl-CoA => pmet_HMR_3062 | peroxisome | - | - | -
(No1) | 12.5957 prot_O15254 + pmet_HMR_3062 => (2E)-tetracosenoyl-CoA + H2O2 | peroxisome | - | - | -
(No1) | (2E)-tetracosenoyl-CoA + H2O + 1.52877e-07 prot_Q08426 => 3-hydroxytetracosanoyl-CoA | peroxisome | - | - | -
(arm) | 3-hydroxytetracosanoyl-CoA + NAD+ => pmet_HMR_3064 | peroxisome | - | - | -
(No1) | 1.52877e-07 prot_Q08426 + pmet_HMR_3064 => 3-oxotetracosanoyl-CoA + H+ + NADH | peroxisome | - | - | -
(arm) | 3-oxotetracosanoyl-CoA + CoA => pmet_HMR_3065 | peroxisome | - | - | -
(No1) | 1.87688e-05 prot_P09110 + pmet_HMR_3065 => acetyl-CoA + docosanoyl-CoA | peroxisome | - | - | -
(arm) | docosanoyl-CoA + O2 => pmet_HMR_3066 | peroxisome | - | - | -
(No1) | 12.5957 prot_O15254 + pmet_HMR_3066 => (2E)-docosenoyl-CoA + H2O2 | peroxisome | - | - | -
(No1) | (2E)-docosenoyl-CoA + H2O + 1.52877e-07 prot_Q08426 => 3-hydroxydocosanoyl-CoA | peroxisome | - | - | -
(arm) | 3-hydroxydocosanoyl-CoA + NAD+ => pmet_HMR_3068 | peroxisome | - | - | -
(No1) | 1.52877e-07 prot_Q08426 + pmet_HMR_3068 => 3-oxodocosanoyl-CoA + H+ + NADH | peroxisome | - | - | -
(arm) | 3-oxodocosanoyl-CoA + CoA => pmet_HMR_3069 | peroxisome | - | - | -
(No1) | 1.87688e-05 prot_P09110 + pmet_HMR_3069 => acetyl-CoA + eicosanoyl-CoA | peroxisome | - | - | -
(arm) | eicosanoyl-CoA + O2 => pmet_HMR_3070 | peroxisome | - | - | -
(No1) | 12.5957 prot_O15254 + pmet_HMR_3070 => (2E)-eicosenoyl-CoA + H2O2 | peroxisome | - | - | -
(No1) | (2E)-eicosenoyl-CoA + H2O + 1.52877e-07 prot_Q08426 => 3-hydroxyeicosanoyl-CoA | peroxisome | - | - | -
(arm) | 3-hydroxyeicosanoyl-CoA + NAD+ => pmet_HMR_3072 | peroxisome | - | - | -
(No1) | 1.52877e-07 prot_Q08426 + pmet_HMR_3072 => 3-oxoeicosanoyl-CoA + H+ + NADH | peroxisome | - | - | -
(arm) | 3-oxoeicosanoyl-CoA + CoA => pmet_HMR_3073 | peroxisome | - | - | -
(No1) | 1.87688e-05 prot_P09110 + pmet_HMR_3073 => acetyl-CoA + stearoyl-CoA | peroxisome | - | - | -
(arm) | O2 + stearoyl-CoA => pmet_HMR_3074 | peroxisome | - | - | -
(No1) | 12.5957 prot_O15254 + pmet_HMR_3074 => (2E)-octadecenoyl-CoA + H2O2 | peroxisome | - | - | -
(No1) | (2E)-octadecenoyl-CoA + H2O + 1.52877e-07 prot_Q08426 => 3-hydroxyoctadecanoyl-CoA | peroxisome | - | - | -
(arm) | 3-hydroxyoctadecanoyl-CoA + NAD+ => pmet_HMR_3076 | peroxisome | - | - | -
(No1) | 1.52877e-07 prot_Q08426 + pmet_HMR_3076 => 3-oxooctadecanoyl-CoA + H+ + NADH | peroxisome | - | - | -
(arm) | 3-oxooctadecanoyl-CoA + CoA => pmet_HMR_3077 | peroxisome | - | - | -
(No1) | 1.87688e-05 prot_P09110 + pmet_HMR_3077 => acetyl-CoA + palmitoyl-CoA | peroxisome | - | - | -
(arm) | H2O + palmitoyl-CoA => pmet_HMR_0709 | peroxisome | - | - | -
(No1) | pmet_HMR_0709 + 1.67336e-05 prot_O00154 => CoA + palmitate | peroxisome | - | - | -
(No2) | 1.67336e-05 prot_P49753 + pmet_HMR_0709 => CoA + palmitate | peroxisome | - | - | -
(No3) | pmet_HMR_0709 + 7.38211e-06 prot_P50897 => CoA + palmitate | peroxisome | - | - | -
(No4) | pmet_HMR_0709 + 1.67336e-05 prot_Q14032 => CoA + palmitate | peroxisome | - | - | -
(No5) | 1.67336e-05 prot_Q8N9L9 + pmet_HMR_0709 => CoA + palmitate | peroxisome | - | - | -
(No6) | pmet_HMR_0709 + 1.67336e-05 prot_Q86TX2 => CoA + palmitate | peroxisome | - | - | -
(No7) | pmet_HMR_0709 + 1.67336e-05 prot_Q3I5F7 => CoA + palmitate | peroxisome | - | - | -
(No8) | pmet_HMR_0709 + 1.67336e-05 prot_Q9UMR5 => CoA + palmitate | peroxisome | - | - | -
(arm) | O2 + palmitoyl-CoA => pmet_HMR_3078 | peroxisome | - | - | -
(No1) | 3.56125e-06 prot_O15254 + pmet_HMR_3078 => (2E)-hexadecenoyl-CoA + H2O2 | peroxisome | - | - | -
(No1) | (2E)-hexadecenoyl-CoA + H2O + 1.52877e-07 prot_Q08426 => (S)-3-hydroxyhexadecanoyl-CoA | peroxisome | - | - | -
(arm) | (S)-3-hydroxyhexadecanoyl-CoA + NAD+ => pmet_HMR_3080 | peroxisome | - | - | -
(No1) | 1.52877e-07 prot_Q08426 + pmet_HMR_3080 => 3-oxopalmitoyl-CoA + H+ + NADH | peroxisome | - | - | -
(arm) | 3-oxopalmitoyl-CoA + CoA => pmet_HMR_3081 | peroxisome | - | - | -
(No1) | 1.87688e-05 prot_P09110 + pmet_HMR_3081 => acetyl-CoA + myristoyl-CoA | peroxisome | - | - | -
(arm) | myristoyl-CoA + O2 => pmet_HMR_3082 | peroxisome | - | - | -
(No1) | 12.5957 prot_O15254 + pmet_HMR_3082 => (2E)-tetradecenoyl-CoA + H2O2 | peroxisome | - | - | -
(No1) | (2E)-tetradecenoyl-CoA + H2O + 1.52877e-07 prot_Q08426 => (S)-3-hydroxytetradecanoyl-CoA | peroxisome | - | - | -
(arm) | (S)-3-hydroxytetradecanoyl-CoA + NAD+ => pmet_HMR_3084 | peroxisome | - | - | -
(No1) | 1.52877e-07 prot_Q08426 + pmet_HMR_3084 => 3-oxotetradecanoyl-CoA + H+ + NADH | peroxisome | - | - | -
(arm) | 3-oxotetradecanoyl-CoA + CoA => pmet_HMR_3085 | peroxisome | - | - | -
(No1) | 1.87688e-05 prot_P09110 + pmet_HMR_3085 => acetyl-CoA + lauroyl-CoA | peroxisome | - | - | -
(arm) | lauroyl-CoA + O2 => pmet_HMR_3086 | peroxisome | - | - | -
(No1) | 12.5957 prot_O15254 + pmet_HMR_3086 => (2E)-dodecenoyl-CoA + H2O2 | peroxisome | - | - | -
(No1) | (2E)-dodecenoyl-CoA + H2O + 1.52877e-07 prot_Q08426 => (S)-3-hydroxydodecanoyl-CoA | peroxisome | - | - | -
(arm) | (S)-3-hydroxydodecanoyl-CoA + NAD+ => pmet_HMR_3088 | peroxisome | - | - | -
(No1) | 1.52877e-07 prot_Q08426 + pmet_HMR_3088 => 3-oxododecanoyl-CoA + H+ + NADH | peroxisome | - | - | -
(arm) | 3-oxododecanoyl-CoA + CoA => pmet_HMR_3089 | peroxisome | - | - | -
(No1) | 1.87688e-05 prot_P09110 + pmet_HMR_3089 => acetyl-CoA + decanoyl-CoA | peroxisome | - | - | -
(arm) | decanoyl-CoA + O2 => pmet_HMR_3090 | peroxisome | - | - | -
(No1) | 0.000181554 prot_O15254 + pmet_HMR_3090 => (2E)-decenoyl-CoA + H2O2 | peroxisome | - | - | -
(No2) | 0.000181554 prot_Q15067 + pmet_HMR_3090 => (2E)-decenoyl-CoA + H2O2 | peroxisome | - | - | -
(No2) | 1.87688e-05 prot_Q9ULV0 + pmet_HMR_3089 => acetyl-CoA + decanoyl-CoA | peroxisome | - | - | -
(No2) | 1.41723e-06 prot_P51659 + pmet_HMR_3088 => 3-oxododecanoyl-CoA + H+ + NADH | peroxisome | - | - | -
(arm) | (2E)-dodecenoyl-CoA => pmet_HMR_3355 | peroxisome | - | - | -
(No1) | 1.52877e-07 prot_Q08426 + pmet_HMR_3355 => (3Z)-dodecenoyl-CoA | peroxisome | - | - | -
(reversible) (arm) | (3Z)-dodecenoyl-CoA => pmet_HMR_3355_REV | peroxisome | - | - | -
(reversible) (No1) | 1.52877e-07 prot_Q08426 + pmet_HMR_3355_REV => (2E)-dodecenoyl-CoA | peroxisome | - | - | -
(arm) | (2E)-dodecenoyl-CoA => pmet_HMR_3375 | peroxisome | - | - | -
(No1) | 1.52877e-07 prot_Q08426 + pmet_HMR_3375 => (5Z)-dodecenoyl-CoA | peroxisome | - | - | -
(reversible) (arm) | (5Z)-dodecenoyl-CoA => pmet_HMR_3375_REV | peroxisome | - | - | -
(reversible) (No1) | 1.52877e-07 prot_Q08426 + pmet_HMR_3375_REV => (2E)-dodecenoyl-CoA | peroxisome | - | - | -
(reversible) (No2) | 9.59674e-06 prot_P42126 + pmet_HMR_3375_REV => (2E)-dodecenoyl-CoA | peroxisome | - | - | -
(reversible) (No3) | 9.59674e-06 prot_O75521 + pmet_HMR_3375_REV => (2E)-dodecenoyl-CoA | peroxisome | - | - | -
(No2) | 9.59674e-06 prot_P42126 + pmet_HMR_3375 => (5Z)-dodecenoyl-CoA | peroxisome | - | - | -
(No3) | 9.59674e-06 prot_O75521 + pmet_HMR_3375 => (5Z)-dodecenoyl-CoA | peroxisome | - | - | -
(reversible) (No2) | 9.59674e-06 prot_P42126 + pmet_HMR_3355_REV => (2E)-dodecenoyl-CoA | peroxisome | - | - | -
(reversible) (No3) | 9.59674e-06 prot_O75521 + pmet_HMR_3355_REV => (2E)-dodecenoyl-CoA | peroxisome | - | - | -
(No2) | 9.59674e-06 prot_P42126 + pmet_HMR_3355 => (3Z)-dodecenoyl-CoA | peroxisome | - | - | -
(No3) | 9.59674e-06 prot_O75521 + pmet_HMR_3355 => (3Z)-dodecenoyl-CoA | peroxisome | - | - | -
(No2) | 12.5957 prot_Q15067 + pmet_HMR_3086 => (2E)-dodecenoyl-CoA + H2O2 | peroxisome | - | - | -
(No2) | 1.87688e-05 prot_Q9ULV0 + pmet_HMR_3085 => acetyl-CoA + lauroyl-CoA | peroxisome | - | - | -